One subsystem of MD3 (SystemsBioinformatics/pub-data), a genome-scale metabolic model of Pseudomonas putida KT2440: 52 reactions and 37 genes.

reaction | equation | compartment | EC | gene rule | PMID
1,3-propanediol dehydrogenase | 3-Hydroxypropanal + H+ + NADPH <=> 1,3-Propanediol + NADP+ | cytosol | - | PP_2492 | -
2-hydroxyethyldisulfide reductase | 2-hydroxyethyldisulfide + 2 Reduced glutathione => Oxidized glutathione + 2 Mercaptoethanol | cytosol | - | PP_2933 | -
2-hydroxycyclohepta-1,4,6-triene-1-carboxyl-CoA thioesterase | 2-hydroxycyclohepta-1,4,6-triene-1-carboxyl-CoA + H2O => 2-hydroxycyclohepta-1,4,6-triene-1-carboxylate + CoA | cytosol | - | PP_3285 | -
Arabinose-5-phosphate isomerase | D-Ribulose 5-phosphate <=> D-Arabinose 5-phosphate | cytosol | 5.3.1.13 | PP_0957 | -
Alcohol dehydrogenase (methanol) | Methanol + NAD+ <=> Formaldehyde + H+ + NADH | cytosol | 1.1.1.244 | PP_2682 | -
Alcohol dehydrogenase (ethanol) | Ethanol + NAD+ <=> Acetaldehyde + H+ + NADH | cytosol | 1.1.1.1, 1.1.1.71 | PP_2682 or PP_2803 | -
Aldehyde dehydrogenase (acetaldehyde, NADP) | Acetaldehyde + H2O + NADP+ => Acetate + 2 H+ + NADPH | cytosol | 1.2.1.-, 1.2.1.4, 1.2.1.5 | PP_2723 or PP_2492 or PP_1274 | -
Alcohol dehydrogenase Propanal | H+ + NADH + Propanal <=> NAD+ + 1-Propanol | cytosol | 1.1.1.1, 1.1.1.202 | PP_2682 or PP_2803 | -
Alcohol dehydrogenase (butanol) | Butanol + NAD+ <=> Butanal + H+ + NADH | cytosol | 1.1.1.- | PP_2682 or PP_2803 | -
Aldehyde dehydrogenase (propanal, NADP) | H2O + NADP+ + Propanal => 2 H+ + NADPH + Propionate (n-C3:0) | cytosol | - | PP_2492 | -
3,5-cyclic-nucleotide phosphodiesterase | Cyclic diguanosine monophosphate + H2O => 5-Phosphoguanylyl(3->5)guanosine + H+ | cytosol | - | PP_1718 or PP_0218 | -
Cinnamate dioxygenase | Trans-Cinnamate + H+ + NADH + O2 => Cis-3-(3-carboxyethenyl)-3,5-cyclohexadiene-1,2-diol + NAD+ | cytosol | 1.14.12.19 | PP_3175 | -
NADPH-dependent curcumin reductase | Curcumin + H+ + NADPH => Dihydrocurcumin + NADP+ | cytosol | - | PP_2476 | -
NADPH-dependent dihydrocurcumin reductase | Dihydrocurcumin + H+ + NADPH => NADP+ + Tetrahydrocurcumin | cytosol | - | PP_2476 | -
Dihydroxyacetone phosphotransferase | Dihydroxyacetone + Phosphoenolpyruvate => Dihydroxyacetone phosphate + Pyruvate | cytosol | 2.7.1.121 | PP_0948 | -
L-fuculose 1-phosphate aldolase | L-Fuculose 1-phosphate <=> Dihydroxyacetone phosphate + L-Lactaldehyde | cytosol | 4.1.2.17 | PP_2037 | -
Lacaldehyde reductase (S-propane-1,2-diol forming) | H+ + L-Lactaldehyde + NADPH => (S)-Propane-1,2-diol + NADP+ | cytosol | - | PP_2426 | -
2,5-diketo-D-gluconate reductase | 2,5-diketo-D-gluconate + H+ + NADPH => 2-Dehydro-L-gulonate + NADP+ | cytosol | - | PP_2368 | -
Glycerol-2-phosphate phosphatase | Glycerol 2-phosphate + H2O => Glycerol + Phosphate | cytosol | 3.1.3.19 | PP_0838 | -
Gamma-glutamyl-gamma-aminobutyric acid hydrolase | Gamma-glutamyl-gamma aminobutyric acid + H2O => 4-Aminobutanoate + L-Glutamate | cytosol | 3.5.1.94 | PP_5298 | -
Gamma glutamyl putrescine synthase | ATP + L-Glutamate + Putrescine => ADP + Gamma-glutamyl-putrescine + H+ + Phosphate | cytosol | 6.3.1.11 | PP_5184 | -
Gamma glutamyl putrescine oxidase | Gamma-glutamyl-putrescine + H2O + O2 => Gamma-glutamyl-gamma-butyraldehyde + Hydrogen peroxide + Ammonium | cytosol | - | PP_2448 | -
2-hydroxy-6-ketonona-2,4-dienedioic acid hydrolase | H2O + 2-Hydroxy-6-oxonona-2,4-diene-1,9-dioate => H+ + 2-Oxopent-4-enoate + Succinate | cytosol | 3.7.1.14 | PP_0553 | -
3-oxoacid CoA-transferase (Succinyl-CoA: 3-methylbutanoate) | 3-Methylbutanoic acid + Succinyl-CoA <=> Isovaleryl-CoA + Succinate | cytosol | - | PP_5266 | -
Propanoyl-CoA: succinate CoA-transferase | Propanoyl-CoA + Succinate => Propionate (n-C3:0) + Succinyl-CoA | cytosol | 2.8.3.1 | PP_0154 | -
2-hydroxy-6-ketononotrienedioate hydrolase | H2O + 2-hydroxy-6-ketononatrienedioate => Fumarate + H+ + 2-Oxopent-4-enoate | cytosol | 3.7.1.14 | PP_0553 | -
Hydroxyphenylacetyl-CoA thioesterase | 3,4-dihydroxyphenylacetyl-CoA + H2O => 3-4-Dihydroxyphenylacetate + CoA + H+ | cytosol | - | PP_3281 | -
3-phosphohydroxypyruvate phosphatase | 3-Phosphohydroxypyruvate + H2O => Hydroxypyruvate + Phosphate | cytosol | - | PP_1453 | -
Hydroxypyruvate reductase (NADPH) | H+ + Hydroxypyruvate + NADPH => (R)-Glycerate + NADP+ | cytosol | 1.1.1.-, 1.1.1.79, 1.1.1.81 | PP_4589 | -
B-galactosidase | H2O + Lactose => D-Galactose + D-Glucose | periplasm | 3.2.1.108, 3.2.1.23 | PP_1403 | -
Phenylacetyl-CoA thioesterase | H2O + Phenylacetyl-CoA => CoA + H+ + Phenylacetic acid | cytosol | - | PP_3281 | -
Phosphoglycolate phosphatase | 2-Phosphoglycolate + H2O => Glycolate + Phosphate | cytosol | 3.1.3.18 | PP_0416 | -
Phenylhydantoinase | Phenylhydantoin + H2O => Phenylureidoacetic acid | cytosol | - | PP_4036 | -
Propane-1,2-diol:NADP+ 1-oxidoreductase | H+ + D-Lactaldehyde + NADPH => (R)-Propane-1,2-diol + NADP+ | cytosol | 1.1.1.- | PP_2426 | -
Phenylpropanoate Dioxygenase | H+ + NADH + O2 + Phenylpropanoate => Cis-3-(3-carboxyethyl)-3,5-cyclohexadiene-1,2-diol + NAD+ | cytosol | 1.14.12.19 | PP_3175 | -
Sulfoquinovose isomerase | Sulphoquinovose => 6-deoxy-6-sulphofructose | cytosol | - | PP_1014 | -
Acyl-CoA dehydrogenase (pentanoyl-CoA) | FAD + Pentanoyl-CoA <=> FADH2 + Pent-2-enoyl-CoA | cytosol | - | PP_0368 or PP_4948 | -
Amylomaltase (maltotriose) | Maltose + Maltotriose => D-Glucose + Maltotetraose | cytosol | 2.4.1.25 | PP_4052 | -
D-glucose O-acetyltransferase | Acetyl-CoA + D-Glucose <=> 6-Acetyl-D-glucose + CoA | cytosol | 2.3.1.79 | PP_5163 | -
Amylomaltase (maltotetraose) | Maltose + Maltotetraose => D-Glucose + Maltopentaose | cytosol | 2.4.1.25 | PP_4052 | -
Amylomaltase (maltopentaose) | Maltose + Maltopentaose => D-Glucose + Maltohexaose | cytosol | 2.4.1.25 | PP_4052 | -
Amylomaltase (maltohexaose) | Maltose + Maltohexaose => D-Glucose + Maltoheptaose | cytosol | 2.4.1.25 | PP_4052 | -
Maltooligosyltrehalose synthase (maltoheptaose) | Maltoheptaose => Maltopentaosyltrehalose | cytosol | - | PP_4053 | -
Maltooligosyltrehalose trehalohydrolase (maltopentaosyltrehalose) | H2O + Maltopentaosyltrehalose => Maltopentaose + Trehalose | cytosol | - | PP_4051 | -
Maltooligosyltrehalose synthase (maltopentaose) | Maltopentaose => Maltotriosyltrehalose | cytosol | - | PP_4053 | -
Maltooligosyltrehalose trehalohydrolase (maltotriosyltrehalose) | H2O + Maltotriosyltrehalose => Maltotriose + Trehalose | cytosol | - | PP_4051 | -
Maltose trehalose isomerase | Trehalose <=> Maltose | cytosol | 5.4.99.16 | PP_4059 | -
Maltose O-acetyltransferase | Acetyl-CoA + Maltose <=> Acetyl-maltose + CoA | cytosol | 2.3.1.79 | PP_5163 | -
Maltooligosyltrehalose synthase (maltohexaose) | Maltohexaose => Maltotetraosyltrehalose | cytosol | - | PP_4053 | -
Maltooligosyltrehalose trehalohydrolase (maltotetraosyltrehalose) | H2O + Maltotetraosyltrehalose => Maltotetraose + Trehalose | cytosol | - | PP_4051 | -
Maltooligosyltrehalose synthase (maltotetraose) | Maltotetraose => Maltosyltrehalose | cytosol | - | PP_4053 | -
Maltooligosyltrehalose trehalohydrolase (maltosyltrehalose) | H2O + Maltosyltrehalose => Maltose + Trehalose | cytosol | - | PP_4051 | -

Subsystem: Alternate Carbon Metabolism